Lactobacillus pantheris DSM 15945 = JCM 12539 = NBRC 106106 (Tjmoutinho/Lactobacillus): Peptidoglycan biosynthesis
Organism: Lacticaseibacillus pantheris DSM 15945 = JCM 12539 = NBRC 106106
7 reactions and 9 genes.
The model file names no subsystems; reactions are grouped by the subsystem or pathway that their identifiers have in BiGG, VMH, KEGG or MetaCyc, so a group may be only a fragment of its pathway.

- ATP + L-Lysine + UDP-N-acetylmuramoyl-L-alanyl-D-glutamate <-> ADP + Phosphate + H+ + UDP-N-acetylmuramoyl-L-alanyl-D-glutamyl-L-lysine in the cytosol. UDP-N-acetylmuramoyl-L-alanyl-D-glutamate:L-lysine gamma-ligase (ADP-forming) (EC 6.3.2.7), encoded by 1423783_._3_._peg_._1352.
- H2O + Bactoprenyl diphosphate -> Phosphate + 2 H+ + Undecaprenylphosphate in the cytosol. Undecaprenyl-diphosphate phosphohydrolase (EC 3.6.1.27), encoded by 1423783_._3_._peg_._3073.
- Undecaprenylphosphate + UDPMurAc(oyl-L-Ala-D-gamma-Glu-L-Lys-D-Ala-D-Ala) <-> UMP + MurAc(oyl-L-Ala-D-gamma-Glu-L-Lys-D-Ala-D-Ala)-diphospho- undecaprenol in the cytosol. UDPMurAc(oyl-L-Ala-D-gamma-Glu-L-Lys-D-Ala-D-Ala):undecaprenyl-phosphate phospho-N-acetylmuramoyl-pentapeptide-transferase (EC 2.7.8.13), encoded by 1423783_._3_._peg_._546 or 1423783_._3_._peg_._547 or 1423783_._3_._peg_._548.
- Undecaprenylphosphate + UDP-N-acetylmuramoyl-L-alanyl-D-glutamyl-6-carboxy-L-lysyl-D-alanyl- D-alanine <-> UMP + Undecaprenyl-diphospho-N-acetylmuramoyl-L-alanyl-D-glutamyl-meso-2-6-diaminopimeloyl-D-alanyl-D-alanine in the cytosol. UDP-N-acetylmuramoyl-L-alanyl-gamma-D-glutamyl-meso-2,6-diaminopimeloyl-D-alanyl-D-alanine:undecaprenyl-phosphate phospho-N-acetylmuramoyl-pentapeptide-transferase (EC 2.7.8.13), encoded by 1423783_._3_._peg_._546 or 1423783_._3_._peg_._547 or 1423783_._3_._peg_._548.
- UDP-N-acetylglucosamine + Undecaprenyl-diphospho-N-acetylmuramoyl-L-alanyl-D-glutamyl-meso-2-6-diaminopimeloyl-D-alanyl-D-alanine <-> UDP + Undecaprenyl-diphospho-N-acetylmuramoyl--N-acetylglucosamine-L-ala-D-glu-meso-2-6-diaminopimeloyl-D-ala-D-ala in the cytosol. UDP-N-acetyl-D-glucosamine:undecaprenyl-diphospho-N-acetylmuramoyl-L-alanyl-gamma-D-glutamyl-meso-2,6-diaminopimeloyl-D-alanyl-D-alanine 4-beta-N-acetylglucosaminlytransferase (EC 2.4.1.227), encoded by 1423783_._3_._peg_._550 or 1423783_._3_._peg_._551.
- UDP-N-acetylglucosamine + MurAc(oyl-L-Ala-D-gamma-Glu-L-Lys-D-Ala-D-Ala)-diphospho- undecaprenol <-> UDP + Undecaprenyl-diphospho-N-acetylmuramoyl-(N-acetylglucosamine)-L-alanyl-gamma-D-glutamyl-L-lysyl-D-alanyl-D-alanine in the cytosol. UDP-N-acetyl-D-glucosamine:N-acetyl-alpha-D-muramyl(oyl-L-Ala-gamma-D-Glu-L-Lys-D-Ala-D-Ala)-diphosphoundecaprenol 4-beta-N-acetylglucosaminlytransferase (EC 2.4.1.227), encoded by 1423783_._3_._peg_._550 or 1423783_._3_._peg_._551.
- ATP + NH3 + Undecaprenyl-diphospho-N-acetylmuramoyl-(N-acetylglucosamine)-L-alanyl-gamma-D-glutamyl-L-lysyl-D-alanyl-D-alanine -> ADP + Phosphate + H+ + Undecaprenyl-diphospho-N-acetylmuramoyl-(N-acetylglucosamine)-L-alanyl-D-isoglutaminyl-L-lysyl-D-alanyl-D-alanine in the cytosol. Undecaprenyl-diphospho-N-acetylmuramoyl-(N-acetylglucosamine)-L-alanyl-gamma-D-glutamyl-L-lysyl-D-alanyl-D-alanine:ammonia ligase (ADP-forming) (EC 6.3.5.-), encoded by 1423783_._3_._peg_._1882 or 1423783_._3_._peg_._1883.